# Cardiolipin Biosynthesis CL(8:0/a-15:0/21:0/24:0) (SMP0410311)

Organism: Mus musculus
Category: Metabolite Pathway / Metabolic

## Summary
Cardiolipin (CL) is an important component of the inner mitochondrial membrane where it constitutes about 20% of the total lipid composition. It is essential for the optimal function of numerous enzymes that are involved in mitochondrial energy metabolism (Wikipedia). Cardiolipin biosynthesis occurs mainly in the mitochondria, but there also exists an alternative synthesis route for CDP-diacylglycerol that takes place in the endoplasmic reticulum. This second route may supplement this pathway. All membrane-localized enzymes are coloured dark green in the image. First, dihydroxyacetone phosphate (or glycerone phosphate) from glycolysis is used by the cytosolic enzyme glycerol-3-phosphate dehydrogenase [NAD(+)] to synthesize sn-glycerol 3-phosphate. Second, the mitochondrial outer membrane enzyme glycerol-3-phosphate acyltransferase esterifies an acyl-group to the sn-1 position of sn-glycerol 3-phosphate to form 1-acyl-sn-glycerol 3-phosphate (lysophosphatidic acid or LPA). Third, the enzyme 1-acyl-sn-glycerol-3-phosphate acyltransferase converts LPA into phosphatidic acid (PA or 1,2-diacyl-sn-glycerol 3-phosphate) by esterifying an acyl-group to the sn-2 position of the glycerol backbone. PA is then transferred to the inner mitochondrial membrane to continue cardiolipin synthesis. Fourth, magnesium-dependent phosphatidate cytidylyltransferase catalyzes the conversion of PA into CDP-diacylglycerol. Fifth, CDP-diacylglycerol--glycerol-3-phosphate 3-phosphatidyltransferase synthesizes phosphatidylglycerophosphate (PGP). Sixth, phosphatidylglycerophosphatase and protein-tyrosine phosphatase dephosphorylates PGP to form phosphatidylglycerol (PG). Last, cardiolipin synthase catalyzes the synthesis of cardiolipin by transferring a phosphatidyl group from a second CDP-diacylglycerol to PG. It requires a divalent metal cation cofactor.

## References
PMID 3027100, PMID 3755721, PMID 3015943, PMID 1721057, PMID 16682971, PMID 16141072